Path2Models BMID000000141581: Lysine degradation
Organism: Methanothermobacter thermautotrophicus (strain ATCC 29096 / DSM 1053 / JCM 10044 / NBRC 100330 / Delta H)
1 reaction and 1 gene.
The model assigns no subsystems; reactions are grouped by the KEGG pathway of their KEGG reaction, so a group may be only a fragment of its pathway. Arrows are two-way because the pipeline did not curate directions.

- CoA + acetoacetyl-CoA(4-) <=> 2 acetyl-CoA(4-) in the intracellular. Acetyl-CoA:acetyl-CoA C-acetyltransferase (EC 2.3.1.16, 2.3.1.9), encoded by MTH_RS03725 [MTH793]. KEGG R00238.